Phenylalanine metabolism in Homo sapiens
Subsystem of blankName (saracardoso/Metabolic_Models), a genome-scale metabolic model of Homo sapiens. It holds 6 reactions and 3 genes.

- AKG + phenylalanine <=> glutamate + phenylpyruvate in the mitochondria. Phenylalanine Transaminase, Mitochondrial (EC 2.6.1.58), encoded by GOT2 or TAT. MetaNetX MNXR102631.
- NAD+ + Phenyllactate => H+ + NADH + phenylpyruvate in the cytosol. Formation of Phenyl-Lactate (EC 1.1.1.28), no gene assigned. Closed in the default model.
- H+ + NADPH + O2 + 3-(3-Hydroxy-Phenyl)Propionate => H2O + NADP+ + 3-(3-Hydroxy-Phenyl)Propionate Hydroxy Derivative in the cytosol. Hydroxylation of 3- (3-Hydroxyphenyl)Propionate (EC 3.1.1.4), no gene assigned. PMID 11375750.
- UDP-glucuronate + 3-(3-Hydroxy-Phenyl)Propionate Hydroxy Derivative => H+ + UDP + 3-(3-Hydroxy-Phenyl)Propionate Hydroxy Derivative Glucuronide in the cytosol. Glucuronidation of 3- (3-Hydroxyphenyl)Propionate Hydroxy Derivative, no gene assigned. PMID 11375750.
- ATP + CoA + phenylacetate => AMP + PPi + phenylacetyl-CoA in the mitochondria. Phenylacetate Coenzyme A Ligase, Mitochondrial, no gene assigned. Closed in the default model.
- glycine + phenylacetyl-CoA => CoA + H+ + phenylacetylglycine in the mitochondria. Glycine-N-Acetyltransferase, encoded by GLYAT. PMID 18854818, 21591676. Rhea 27853, 27850; MetaNetX MNXR102612. Closed in the default model.